A KEGG organism pathway
Organism: Bifidobacterium longum subsp. infantis 157F (Prokaryotes > Bacteria > Actinomycetota > Bifidobacterium)
Derived from the reference map by orthology, which does not show that the pathway is active here.

Reaction sequence 1:
(1) L-Glutamate => N-Acetyl-L-glutamate. Acetyl-CoA + L-Glutamate <=> CoA + N-Acetyl-L-glutamate (R00259, EC 2.3.1.1). Catalysed by glutamate N-acetyltransferase / amino-acid N-acetyltransferase: BLIF_0572.
(2) N-Acetyl-L-glutamate => N-Acetyl-L-glutamate 5-phosphate. ATP + N-Acetyl-L-glutamate <=> ADP + N-Acetyl-L-glutamate 5-phosphate (R02649, EC 2.7.2.8). Catalysed by acetylglutamate kinase: BLIF_0573.
(3) N-Acetyl-L-glutamate 5-phosphate => N-Acetyl-L-glutamate 5-semialdehyde. N-Acetyl-L-glutamate 5-semialdehyde + Orthophosphate + NADP+ <=> N-Acetyl-L-glutamate 5-phosphate + NADPH + H+ (R03443, EC 1.2.1.38). Catalysed by N-acetyl-gamma-glutamyl-phosphate reductase: BLIF_0571.
(4) N-Acetyl-L-glutamate 5-semialdehyde => N-Acetylornithine. N-Acetylornithine + 2-Oxoglutarate <=> N-Acetyl-L-glutamate 5-semialdehyde + L-Glutamate (R02283, EC 2.6.1.11). Catalysed by acetylornithine/N-succinyldiaminopimelate aminotransferase: BLIF_0574.
(5) N-Acetylornithine <=> L-Ornithine. N-Acetylornithine + L-Glutamate <=> L-Ornithine + N-Acetyl-L-glutamate (R02282, EC 2.3.1.35). Catalysed by glutamate N-acetyltransferase / amino-acid N-acetyltransferase: BLIF_0572.

Reaction sequence 2:
(1) Carbamoyl phosphate + L-Ornithine => L-Citrulline. Carbamoyl phosphate + L-Ornithine <=> Orthophosphate + L-Citrulline (R01398, EC 2.1.3.3). Catalysed by ornithine carbamoyltransferase: BLIF_0575.
(2) L-Citrulline + L-Aspartate => N-(L-Arginino)succinate. ATP + L-Citrulline + L-Aspartate <=> AMP + Diphosphate + N-(L-Arginino)succinate (R01954, EC 6.3.4.5). Catalysed by argininosuccinate synthase: BLIF_0577.
(3) N-(L-Arginino)succinate => L-Arginine + Fumarate. N-(L-Arginino)succinate <=> Fumarate + L-Arginine (R01086, EC 4.3.2.1). Catalysed by argininosuccinate lyase: BLIF_0579.

Reaction sequence 3 (genes listed for only part of it):
(1) Ammonia => L-Glutamine. ATP + L-Glutamate + Ammonia <=> ADP + Orthophosphate + L-Glutamine (R00253, EC 6.3.1.2). Catalysed by glutamine synthetase: BLIF_0558, BLIF_1345.
(2) L-Glutamine => Carbamoyl phosphate. 2 ATP + L-Glutamine + HCO3- + H2O <=> 2 ADP + Orthophosphate + L-Glutamate + Carbamoyl phosphate (R00575, EC 6.3.5.5). Catalysed by carbamoyl-phosphate synthase large subunit: BLIF_1423; carbamoyl-phosphate synthase small subunit: BLIF_1424.
(3) Carbamoyl phosphate => L-Citrulline. Reaction R01398 (BLIF_0575), as in step 1 of reaction sequence 2.
(4) L-Citrulline => N-(L-Arginino)succinate. Reaction R01954 (BLIF_0577), as in step 2 of reaction sequence 2.
(5) N-(L-Arginino)succinate => L-Arginine. Reaction R01086 (BLIF_0579), as in step 3 of reaction sequence 2.
(6) L-Arginine => CO2 + Ammonia. Reaction R13308. No gene is listed for this step.

Further reactions:
  L-Glutamate <=> Ammonia. L-Glutamate + NADP+ + H2O <=> 2-Oxoglutarate + Ammonia + NADPH + H+ (R00248, EC 1.4.1.4). Catalysed by glutamate dehydrogenase (NADP+): BLIF_0010.
  L-Glutamine => Ammonia. L-Glutamine + H2O <=> L-Glutamate + Ammonia (R00256, EC 6.3.5.5). Catalysed by carbamoyl-phosphate synthase large subunit: BLIF_1423; carbamoyl-phosphate synthase small subunit: BLIF_1424.
  2-Oxoglutarate => L-Glutamate. L-Alanine + 2-Oxoglutarate <=> Pyruvate + L-Glutamate (R00258, EC 2.6.1.2). Catalysed by alanine-synthesizing transaminase: BLIF_1090.
  2-Oxoglutarate => L-Glutamate. L-Aspartate + 2-Oxoglutarate <=> Oxaloacetate + L-Glutamate (R00355, EC 2.6.1.1). Catalysed by aspartate aminotransferase: BLIF_1820; aspartate aminotransferase: BLIF_0951.

Compounds on the reference map, across all species:
CO2; Ammonia; L-Glutamate; 2-Oxoglutarate; L-Aspartate; L-Arginine; L-Glutamine; L-Ornithine; Urea; Fumarate; Carbamoyl phosphate; HCO3-; L-Citrulline; N-Acetylornithine; N-Acetyl-L-glutamate; Urea-1-carboxylate; N-Acetyl-L-glutamate 5-semialdehyde; N-(L-Arginino)succinate; N-Acetyl-L-glutamate 5-phosphate; N-Acetyl-L-citrulline; LysW-L-glutamate; LysW-L-glutamyl 5-phosphate; LysW-L-glutamate 5-semialdehyde; LysW-L-ornithine

The pathway described above: Arginine biosynthesis - Bifidobacterium longum subsp. infantis 157F
KEGG pathway blf00220
Class: Metabolism > Amino acid metabolism

Modules complete in this genome:
  Ornithine biosynthesis, glutamate => ornithine (M00028)
  Arginine biosynthesis, ornithine => arginine (M00844)

Related pathways:
  Citrate cycle (TCA cycle); Pyrimidine metabolism; Alanine, aspartate and glutamate metabolism; Arginine and proline metabolism; D-Amino acid metabolism; Nitrogen metabolism
